Vitamin B6 metabolism in Escherichia coli 179550
Subsystem of AGORA2 Escherichia coli 179550, a genome-scale metabolic model of Escherichia coli 179550, version 2.01. It holds 14 reactions and 18 genes.

1. Erythrose 4-phosphate dehydrogenase, EC 1.2.1.72
   D-Erythrose 4-phosphate + H2O + NAD+ <-> 4-Phospho-D-erythronate + 2 H+ + NADH  (cytosol)
   Genes: 1116109.3.1887.peg

2. Erythronate 4-phosphate (4per) dehydrogenase, EC 1.1.1.290
   4-Phospho-D-erythronate + NAD+ <-> H+ + NADH + 2-Oxo-3-hydroxy-4-phosphobutanoate  (cytosol)
   Genes: 1116109.3.2743_3.peg or 1116109.3.3330_4.peg

3. O-Phospho-4-hydroxy-L-threonine:2-oxoglutarate aminotransferase, EC 2.6.1.52
   L-glutamate + 2-Oxo-3-hydroxy-4-phosphobutanoate <-> 2-Oxoglutarate + O-Phospho-4-hydroxy-L-threonine  (cytosol)
   Genes: 1116109.3.1288.peg

4. 4-Hydroxy-L-threonine synthase, EC 4.2.3.1
   H2O + O-Phospho-4-hydroxy-L-threonine -> 4-Hydroxy-L-threonine + phosphate  (cytosol)
   Genes: WP_000781063.1 or EC179550_RS02310

5. NAD-dependent threonine 4-phosphate dehydrogenase, EC 1.1.1.262
   NAD+ + O-Phospho-4-hydroxy-L-threonine <-> 2-Amino-3-oxo-4-phosphonooxybutyrate + H+ + NADH  (cytosol)
   Genes: 1116109.3.425_6.peg

6. 4-hydroxythreonine-4-phosphate dehydrogenase, EC 1.1.1.262
   2-Amino-3-oxo-4-phosphonooxybutyrate + H+ -> 3-Amino-2-oxopropyl phosphate + CO2  (cytosol)
   Genes: EC179550_RS02590

7. pyridoxine 5-phosphate synthase, EC 2.6.99.2
   3-Amino-2-oxopropyl phosphate + 1-deoxy-D-xylulose 5-phosphate -> 2 H2O + H+ + Pyridoxine 5-phosphate + phosphate  (cytosol)
   Genes: 1116109.3.3003.peg

8. Pyridoxine 5-Phosphate Oxidase, EC 1.4.3.5
   O2 + Pyridoxine 5-phosphate -> Hydrogen peroxide + Pyridoxal 5-phosphate  (cytosol)
   Genes: 1116109.3.2089.peg

9. pyridoxine 5-phosphate oxidase (anaerboic, EC 1.4.3.5
   NAD+ + Pyridoxine 5-phosphate -> H+ + NADH + Pyridoxal 5-phosphate  (cytosol)

10. 4-(phosphonooxy)threonine:NAD oxidoreductase
   NAD+ + O-Phospho-4-hydroxy-L-threonine <-> 3-Amino-2-oxopropyl phosphate + CO2 + NADH  (cytosol)
   Genes: EC179550_RS02590

11. Pyridoxamine Kinase, EC 2.7.1.35
   ATP + Pyridoxamine -> ADP + H+ + Pyridoxamine 5-phosphate  (cytosol)
   Genes: (EC179550_RS11225 or EC179550_RS15190 or WP_000789751.1) or (WP_000241660.1 or EC179550_RS02305)

12. Pyridoxamine 5-Phosphate Oxidase, EC 1.4.3.5
   H2O + O2 + Pyridoxamine 5-phosphate -> Hydrogen peroxide + Ammonium + Pyridoxal 5-phosphate  (cytosol)
   Genes: EC179550_RS11235

13. Pyridoxal Kinase, EC 2.7.1.35
   ATP + Pyridoxal -> ADP + H+ + Pyridoxal 5-phosphate  (cytosol)
   Genes: 1116109.3.2087_11.peg or 1116109.3.2853_11.peg

14. Pyridoxine Kinase, EC 2.7.1.35
   ATP + Pyridoxine -> ADP + H+ + Pyridoxine 5-phosphate  (cytosol)
   Genes: (EC179550_RS15190 or EC179550_RS11225 or WP_000789751.1) or (WP_000241660.1 or EC179550_RS02305)

Genes: WP_000781063.1, EC179550_RS02310, EC179550_RS02590, 1116109.3.1887.peg, 1116109.3.1288.peg, 1116109.3.2089.peg, 1116109.3.3003.peg, 1116109.3.2743_3.peg, 1116109.3.3330_4.peg, 1116109.3.425_6.peg, EC179550_RS11235, EC179550_RS11225, EC179550_RS15190, WP_000789751.1, WP_000241660.1, EC179550_RS02305, 1116109.3.2087_11.peg, 1116109.3.2853_11.peg